# Cardiolipin Biosynthesis CL(18:0/18:0/18:3(9Z,12Z,15Z)/18:3(9Z,12Z,15Z)) (SMP0084426, PW085444)

Organism: Caenorhabditis elegans
Category: Metabolic

## Description
Cardiolipin (CL) is an important component of the inner mitochondrial membrane where it constitutes about 20% of the total lipid composition. It is essential for the optimal function of numerous enzymes that are involved in mitochondrial energy metabolism (Wikipedia). Cardiolipin biosynthesis occurs mainly in the mitochondria, but there also exists an alternative synthesis route for CDP-diacylglycerol that takes place in the endoplasmic reticulum. This second route may supplement this pathway. All membrane-localized enzymes are coloured dark green in the image. First, dihydroxyacetone phosphate (or glycerone phosphate) from glycolysis is used by the cytosolic enzyme glycerol-3-phosphate dehydrogenase [NAD(+)] to synthesize sn-glycerol 3-phosphate. Second, the mitochondrial outer membrane enzyme glycerol-3-phosphate acyltransferase esterifies an acyl-group to the sn-1 position of sn-glycerol 3-phosphate to form 1-acyl-sn-glycerol 3-phosphate (lysophosphatidic acid or LPA). Third, the enzyme 1-acyl-sn-glycerol-3-phosphate acyltransferase converts LPA into phosphatidic acid (PA or 1,2-diacyl-sn-glycerol 3-phosphate) by esterifying an acyl-group to the sn-2 position of the glycerol backbone. PA is then transferred to the inner mitochondrial membrane to continue cardiolipin synthesis. Fourth, magnesium-dependent phosphatidate cytidylyltransferase catalyzes the conversion of PA into CDP-diacylglycerol. Fifth, CDP-diacylglycerol--glycerol-3-phosphate 3-phosphatidyltransferase synthesizes phosphatidylglycerophosphate (PGP). Sixth, phosphatidylglycerophosphatase and protein-tyrosine phosphatase dephosphorylates PGP to form phosphatidylglycerol (PG). Last, cardiolipin synthase catalyzes the synthesis of cardiolipin by transferring a phosphatidyl group from a second CDP-diacylglycerol to PG.

## Reactions and transport
1. NADH + Dihydroxyacetone phosphate + Hydrogen Ion => NAD + Glycerol 3-phosphate; catalyst: Glycerol-3-phosphate dehydrogenase [NAD(+)], cytoplasmic (gpdh-2)
2. Stearoyl-CoA + Glycerol 3-phosphate => Coenzyme A + LPA(18:0/0:0); catalyst: Probable glycerol-3-phosphate acyltransferase, mitochondrial (acl-6)
3. Stearoyl-CoA + LPA(18:0/0:0) => Coenzyme A + PA(18:0/18:0); catalyst: Putative 1-acyl-sn-glycerol-3-phosphate acyltransferase acl-1 (acl-1)
4. Transport: PA(18:0/18:0) [Mitochondrial Outer Membrane] => PA(18:0/18:0) [Mitochondrial Inner Membrane]
5. Cytidine triphosphate + PA(18:0/18:0) => Pyrophosphate + CDP-DG(18:0/18:0); catalyst: Phosphatidate cytidylyltransferase (cdgs-1); EC 2.7.7.41
6. CDP-DG(18:0/18:0) + Glycerol 3-phosphate => Cytidine monophosphate + PGP(18:0/18:0); catalyst: CDP-diacylglycerol--glycerol-3-phosphate 3-phosphatidyltransferase (pgs-1); EC 2.7.8.5
7. Water + PGP(18:0/18:0) => PG(18:0/18:0) + Phosphate; catalyst: Uncharacterized protein (F13D11.3)
8. PG(18:0/18:0) + CDP-DG(18:3(9Z,12Z,15Z)/18:3(9Z,12Z,15Z)) => Cytidine monophosphate + CL(18:0/18:0/18:3(9Z,12Z,15Z)/18:3(9Z,12Z,15Z)); catalyst: Probable cardiolipin synthase (CMP-forming) (crls-1)

## Linked pathways
Glycolysis via Dihydroxyacetone phosphate

## Proteins
Probable glycerol-3-phosphate dehydrogenase 2 (gpdh-2, P34517); Probable cardiolipin synthase (CMP-forming) (crls-1, O01916); Uncharacterized protein (F13D11.3, Q19388); CDP-diacylglycerol--glycerol-3-phosphate 3-phosphatidyltransferase (pgs-1, Q9BL79); Phosphatidate cytidylyltransferase (cdgs-1, P53439); Putative 1-acyl-sn-glycerol-3-phosphate acyltransferase acl-1 (acl-1, Q93841); Probable glycerol-3-phosphate acyltransferase, mitochondrial (acl-6, Q22949)

## Metabolites
CDP-DG(18:0/18:0); CDP-DG(18:3(9Z,12Z,15Z)/18:3(9Z,12Z,15Z)); CL(18:0/18:0/18:3(9Z,12Z,15Z)/18:3(9Z,12Z,15Z)); Coenzyme A; Cytidine monophosphate; Cytidine triphosphate; Dihydroxyacetone phosphate; Glycerol 3-phosphate; Hydrogen Ion; LPA(18:0/0:0); NAD; NADH; PA(18:0/18:0); PG(18:0/18:0); PGP(18:0/18:0); Phosphate; Pyrophosphate; Stearoyl-CoA; Water